blankName (saracardoso/Metabolic_Models): Pentose and glucuronate interconversions
Organism: Homo sapiens
15 reactions and 13 genes.

- D-xylose + H+ + NADPH <-> NADP+ + xylitol in the cytosol. MAR04592 (EC 1.1.1.21), encoded by AKR1B1 or AKR1B10.
- NAD+ + xylitol -> H+ + L-xylulose + NADH in the cytosol. MAR04591 (EC 1.1.1.15), encoded by PECR or MECR. PMID 13373783.
- H+ + L-xylulose + NADPH -> NADP+ + xylitol in the cytosol. MAR04590 (EC 1.1.1.10), encoded by DCXR. PMID 28341, 4397414, 6821187.
- NAD+ + xylitol -> D-xylulose + H+ + NADH in the cytosol. MAR04593 (EC 1.1.1.9), encoded by SORD.
- H+ + L-xylulose + NADH -> L-arabitol + NAD+ in the cytosol. MAR08342, no gene assigned. Closed in the default model.
- 3-dehydro-L-gulonate + H+ <-> CO2 + L-xylulose in the cytosol. MAR08353, no gene assigned.
- ADP + D-xylulose-5-phosphate + H+ -> ATP + D-xylulose in the cytosol. MAR04595 (EC 2.7.1.17), encoded by XYLB. Closed in the default model.
- H+ + L-arabinose + NADPH -> L-arabitol + NADP+ in the cytosol. MAR08341 (EC 1.1.1.21, 1.1.1.2), encoded by AKR7A2 or AKR1B1 or AKR1A1.
- glucuronate + H+ + NADPH <-> L-gulonate + NADP+ in the endoplasmic reticulum. MAR08344, encoded by AKR1A1.
- 3-dehydro-L-gulonate + H+ + NADH <-> L-gulonate + NAD+ in the cytosol. MAR08352, encoded by CRYL1.
- glucuronate + H+ + NADPH <-> L-gulonate + NADP+ in the cytosol. MAR06537 (EC 1.1.1.2), encoded by AKR1A1. PMID 1748675.
- ATP + D-ribulose -> ADP + H+ + ribulose-5-phosphate in the cytosol. MAR08726, encoded by RBKS.
- H2O + UDP-glucuronate -> D-glucuronate 1-phosphate + 2 H+ + UMP in the cytosol. MAR08727 (EC 2.4.1.117), encoded by ALG5.
- D-glucuronate 1-phosphate + H2O -> glucuronate + Pi in the cytosol. MAR08728, no gene assigned.
- H2O + UDP-glucuronate -> glucuronate + H+ + UDP in the cytosol. MAR08729 (EC 4.1.1.35), encoded by UXS1.